Pentose phosphate pathway - Vibrio sp. NTOU-M3
KEGG pathway vio00030
Organism: Vibrio sp. NTOU-M3 (Prokaryotes > Bacteria > other Gammaproteobacteria > Vibrio)
The steps and any description are KEGG's general ones. This genome's genes are matched to them by orthology.
Only part of this genome's gene assignments is listed here.
Class: Metabolism > Carbohydrate metabolism

[Pentose phosphate pathway (Pentose phosphate cycle) (module M00004, complete in this genome)]
(1) beta-D-Glucose 6-phosphate => D-Glucono-1,5-lactone 6-phosphate. beta-D-Glucose 6-phosphate + NADP+ <=> D-Glucono-1,5-lactone 6-phosphate + NADPH + H+ (R02736, EC 1.1.1.363, 1.1.1.49). Catalysed by glucose-6-phosphate 1-dehydrogenase: zwf (AB2S62_20645). Alternatively: beta-D-Glucose 6-phosphate + NAD+ <=> D-Glucono-1,5-lactone 6-phosphate + NADH + H+ (R10907, EC 1.1.1.363). Catalysed by glucose-6-phosphate 1-dehydrogenase: zwf.
(2) D-Glucono-1,5-lactone 6-phosphate => 6-Phospho-D-gluconate. D-Glucono-1,5-lactone 6-phosphate + H2O <=> 6-Phospho-D-gluconate (R02035, EC 3.1.1.31). Catalysed by 6-phosphogluconolactonase: pgl (AB2S62_20640).
(3) 6-Phospho-D-gluconate => D-Ribulose 5-phosphate. 6-Phospho-D-gluconate + NADP+ <=> D-Ribulose 5-phosphate + CO2 + NADPH + H+ (R01528, EC 1.1.1.44). Catalysed by 6-phosphogluconate dehydrogenase: gndA (AB2S62_19290), gnd (AB2S62_20635). Alternatively: 6-Phospho-D-gluconate + NAD+ <=> D-Ribulose 5-phosphate + CO2 + NADH + H+ (R10221, EC 1.1.1.343). Catalysed by 6-phosphogluconate dehydrogenase: gndA, gnd.
(4) D-Ribulose 5-phosphate <=> D-Xylulose 5-phosphate (R01529, EC 5.1.3.1). Catalysed by ribulose-phosphate 3-epimerase: rpe (AB2S62_01110).
(5) From the product of step 3: D-Ribulose 5-phosphate <=> D-Ribose 5-phosphate. D-Ribose 5-phosphate <=> D-Ribulose 5-phosphate (R01056, EC 5.3.1.6). Catalysed by ribose 5-phosphate isomerase A: rpiA (AB2S62_02335).
(6) D-Ribose 5-phosphate + D-Xylulose 5-phosphate <=> Sedoheptulose 7-phosphate + D-Glyceraldehyde 3-phosphate. Sedoheptulose 7-phosphate + D-Glyceraldehyde 3-phosphate <=> D-Ribose 5-phosphate + D-Xylulose 5-phosphate (R01641, EC 2.2.1.1). Catalysed by transketolase: tkt (AB2S62_12640), AB2S62_16550, AB2S62_16555, tkt (AB2S62_21470).
(7) Sedoheptulose 7-phosphate + D-Glyceraldehyde 3-phosphate <=> D-Erythrose 4-phosphate + D-Fructose 6-phosphate (R08575, EC 2.2.1.2). Catalysed by transaldolase: tal (AB2S62_21475).
(8) D-Erythrose 4-phosphate + D-Xylulose 5-phosphate <=> D-Fructose 6-phosphate + D-Glyceraldehyde 3-phosphate. D-Fructose 6-phosphate + D-Glyceraldehyde 3-phosphate <=> D-Erythrose 4-phosphate + D-Xylulose 5-phosphate (R01067, EC 2.2.1.1). Catalysed by transketolase: tkt, AB2S62_16550, AB2S62_16555.
(9) D-Fructose 6-phosphate <=> alpha-D-Glucose 6-phosphate. alpha-D-Glucose 6-phosphate <=> D-Fructose 6-phosphate (R13199, EC 5.3.1.9). Catalysed by glucose-6-phosphate isomerase: pgi (AB2S62_01600); glucose-6-phosphate isomerase, archaeal: AB2S62_15630.
(10) alpha-D-Glucose 6-phosphate <=> beta-D-Glucose 6-phosphate (R02739, EC 5.3.1.9). Catalysed by glucose-6-phosphate isomerase: pgi; glucose-6-phosphate isomerase, archaeal: AB2S62_15630.

[Formaldehyde assimilation, ribulose monophosphate pathway (module M00345, partly present)]
(1) D-Ribulose 5-phosphate + Formaldehyde <=> D-arabino-Hex-3-ulose 6-phosphate. Reaction R05338.
(2) D-arabino-Hex-3-ulose 6-phosphate <=> D-Fructose 6-phosphate. Reaction R05339.
(3) D-Fructose 6-phosphate => D-Fructose 1,6-bisphosphate. ATP + D-Fructose 6-phosphate <=> ADP + D-Fructose 1,6-bisphosphate (R00756, EC 2.7.1.11). Catalysed by 6-phosphofructokinase 1: pfkA (AB2S62_13345).
(4) D-Fructose 1,6-bisphosphate <=> D-Glyceraldehyde 3-phosphate. D-Fructose 1,6-bisphosphate <=> Glycerone phosphate + D-Glyceraldehyde 3-phosphate (R01068, EC 4.1.2.13). Catalysed by fructose-bisphosphate aldolase, class II: fbaA (AB2S62_12620), AB2S62_17770.

[Further reactions]
* 2-Dehydro-3-deoxy-6-phospho-D-gluconate <=> D-Glyceraldehyde 3-phosphate + Pyruvate (R05605, EC 4.1.2.14). Catalysed by 2-dehydro-3-deoxyphosphogluconate aldolase / (4S)-4-hydroxy-2-oxoglutarate aldolase: AB2S62_06155, AB2S62_08530, AB2S62_16640, AB2S62_19215.
* D-Ribose 5-phosphate <=> 5-Phospho-alpha-D-ribose 1-diphosphate. ATP + D-Ribose 5-phosphate <=> AMP + 5-Phospho-alpha-D-ribose 1-diphosphate (R01049, EC 2.7.6.1). Catalysed by ribose-phosphate pyrophosphokinase: AB2S62_04045.
* 2-Dehydro-3-deoxy-D-gluconate => 2-Dehydro-3-deoxy-6-phospho-D-gluconate. ATP + 2-Dehydro-3-deoxy-D-gluconate <=> ADP + 2-Dehydro-3-deoxy-6-phospho-D-gluconate (R01541, EC 2.7.1.45). Catalysed by 2-dehydro-3-deoxygluconokinase: AB2S62_06150, AB2S62_08535, AB2S62_16645, AB2S62_19210.
* D-Fructose 1,6-bisphosphate => D-Fructose 6-phosphate. D-Fructose 1,6-bisphosphate + H2O <=> D-Fructose 6-phosphate + Orthophosphate (R00762, EC 3.1.3.11). Catalysed by fructose-1,6-bisphosphatase II: glpX (AB2S62_00880); fructose-1,6-bisphosphatase I: fbp (AB2S62_01665).
* alpha-D-Glucose 6-phosphate <=> beta-D-Fructose 6-phosphate (R02740, EC 5.3.1.9). Catalysed by glucose-6-phosphate isomerase: pgi; glucose-6-phosphate isomerase, archaeal: AB2S62_15630.
* D-Gluconic acid => 6-Phospho-D-gluconate. ATP + D-Gluconic acid <=> ADP + 6-Phospho-D-gluconate (R01737, EC 2.7.1.12). Catalysed by gluconokinase: AB2S62_19295.
* D-Glucono-1,5-lactone => D-Gluconic acid. D-Glucono-1,5-lactone + H2O <=> D-Gluconic acid (R01519, EC 3.1.1.17). Catalysed by gluconolactonase: AB2S62_08595.
* D-Ribose <=> D-Ribose 5-phosphate. ATP + D-Ribose <=> ADP + D-Ribose 5-phosphate (R01051, EC 2.7.1.15). Catalysed by ribokinase: rbsK (AB2S62_16225).
* alpha-D-Ribose 1-phosphate <=> D-Ribose 5-phosphate (R01057, EC 5.4.2.2, 5.4.2.7). Catalysed by phosphoglucomutase: pgm (AB2S62_10780); phosphopentomutase: AB2S62_11555, AB2S62_18195.
* 2-Deoxy-D-ribose 1-phosphate <=> 2-Deoxy-D-ribose 5-phosphate (R02749, EC 5.4.2.7). Catalysed by phosphopentomutase: AB2S62_11555, AB2S62_18195.
* 2-Deoxy-D-ribose 5-phosphate <=> D-Glyceraldehyde 3-phosphate. 2-Deoxy-D-ribose 5-phosphate <=> D-Glyceraldehyde 3-phosphate + Acetaldehyde (R01066, EC 4.1.2.4). Catalysed by deoxyribose-phosphate aldolase: deoC (AB2S62_11565).
* Deoxyribose <=> 2-Deoxy-D-ribose 5-phosphate. 2-Deoxy-D-ribose 5-phosphate + ADP <=> Deoxyribose + ATP (R02750, EC 2.7.1.15). Catalysed by ribokinase: rbsK.

[Modules complete in this genome]
* Glucuronate degradation, glucuronate => pyruvate + glyceraldehyde-3P (M00061)
* Pentose phosphate pathway (Pentose phosphate cycle) (M00004)
* PRPP biosynthesis, ribose-5P => PRPP (M00005)
* Pentose phosphate pathway, oxidative phase, glucose-6P => ribulose-5P (M00006)
* Pentose phosphate pathway, non-oxidative phase, fructose-6P => ribose-5P (M00007)
